A KEGG organism pathway
Organism: Clostridium beijerinckii ATCC 35702 (Prokaryotes > Bacteria > Clostridia > Clostridium)
The steps and any description are KEGG's general ones. This genome's genes are matched to them by orthology.

[Reactions]
- L-Leucine <=> 4-Methyl-2-oxopentanoate. L-Leucine + 2-Oxoglutarate <=> 4-Methyl-2-oxopentanoate + L-Glutamate (R01090, EC 2.6.1.42). Catalysed by branched-chain amino acid aminotransferase: Cbs_1043, Cbs_4313.
- (S)-2-Methylbutanoyl-CoA => 2-Methylbut-2-enoyl-CoA. (S)-2-Methylbutanoyl-CoA + Acceptor <=> 2-Methylbut-2-enoyl-CoA + Reduced acceptor (R03172, EC 1.3.8.1). Catalysed by butyryl-CoA dehydrogenase: Cbs_0322, Cbs_2035, Cbs_4542.
- Acetyl-CoA <=> Acetoacetyl-CoA. 2 Acetyl-CoA <=> CoA + Acetoacetyl-CoA (R00238, EC 2.3.1.9). Catalysed by acetyl-CoA C-acetyltransferase: Cbs_0411, Cbs_3630.
- 2-Methylpropanoyl-CoA => 2-Methylprop-2-enoyl-CoA. 2-Methylpropanoyl-CoA + Acceptor <=> 2-Methylprop-2-enoyl-CoA + Reduced acceptor (R02661, EC 1.3.8.1). Catalysed by butyryl-CoA dehydrogenase: Cbs_0322, Cbs_2035, Cbs_4542.
- (S)-Methylmalonate semialdehyde => Methylmalonate. (S)-Methylmalonate semialdehyde + NAD+ + H2O <=> Methylmalonate + NADH + H+ (R03869, EC 1.2.1.3). Catalysed by aldehyde dehydrogenase (NAD+): Cbs_0727, Cbs_0729, Cbs_1953.
- L-Valine <=> 3-Methyl-2-oxobutanoic acid. L-Valine + 2-Oxoglutarate <=> 3-Methyl-2-oxobutanoic acid + L-Glutamate (R01214, EC 2.6.1.42). Catalysed by branched-chain amino acid aminotransferase: Cbs_1043, Cbs_4313.
- L-Isoleucine <=> (S)-3-Methyl-2-oxopentanoic acid. L-Isoleucine + 2-Oxoglutarate <=> (S)-3-Methyl-2-oxopentanoic acid + L-Glutamate (R02199, EC 2.6.1.42). Catalysed by branched-chain amino acid aminotransferase: Cbs_1043, Cbs_4313.
- L-3-Aminoisobutanoate <=> (S)-Methylmalonate semialdehyde. L-3-Aminoisobutanoate + 2-Oxoglutarate <=> (S)-Methylmalonate semialdehyde + L-Glutamate (R04188, EC 2.6.1.22). Catalysed by 4-aminobutyrate aminotransferase / (S)-3-amino-2-methylpropionate transaminase / 5-aminovalerate transaminase: Cbs_4347.

[Other genes on the map]
- Cbs_1311: 6-phosphogluconate dehydrogenase, NAD-binding protein

Name of this pathway: Valine, leucine and isoleucine degradation - Clostridium beijerinckii ATCC 35702
KEGG pathway cbz00280
Class: Metabolism > Amino acid metabolism
